NP_bin_25_pep (JianfengLiu1/Biohydrogen_GEMs_iMeta): Oxidative Phosphorylation
Organism: an organism or community that the file does not name
10 reactions and 6 genes.
The model file names no subsystems; reactions are grouped by the subsystem or pathway that their identifiers have in BiGG, VMH, KEGG or MetaCyc, so a group may be only a fragment of its pathway.

- ADP [cytosol] + 4 H+ [periplasm] + Phosphate [cytosol] <-> ATP [cytosol] + H2O [cytosol] + 3 H+ [cytosol]. ATP synthase (four protons for one ATP) (periplasm) (EC 3.6.3.14), encoded by NP_bin_25_GM001547 or NP_bin_25_GM001548.
- D-Lactate + Ubiquinone-8 -> Pyruvate + Ubiquinol-8 in the cytosol. D-lactate dehydrogenase, no gene assigned.
- Nicotinamide adenine dinucleotide + Nicotinamide adenine dinucleotide phosphate - reduced -> Nicotinamide adenine dinucleotide - reduced + Nicotinamide adenine dinucleotide phosphate in the cytosol. NAD transhydrogenase (EC 1.6.1.1, 1.6.1.2, 1.6.1.3), encoded by NP_bin_25_GM001176 or (NP_bin_25_GM001174 and NP_bin_25_GM001176).
- ATP + Diphosphate -> ADP + Inorganic triphosphate in the cytosol. Polyphosphate kinase, no gene assigned.
- 2 O2 + Ubiquinol-8 -> 2 H+ + 2 Superoxide anion + Ubiquinone-8 in the cytosol. Quinol monooxygenase (Ubiquinol-8), no gene assigned.
- 2 H+ [periplasm] + Nicotinamide adenine dinucleotide - reduced [cytosol] + Nicotinamide adenine dinucleotide phosphate [cytosol] -> 2 H+ [cytosol] + Nicotinamide adenine dinucleotide [cytosol] + Nicotinamide adenine dinucleotide phosphate - reduced [cytosol]. NAD(P) transhydrogenase (periplasm) (EC 1.6.1.1), encoded by NP_bin_25_GM001176 or (NP_bin_25_GM001174 and NP_bin_25_GM001176).
- H+ + Nicotinamide adenine dinucleotide phosphate - reduced + Oxidized thioredoxin -> Nicotinamide adenine dinucleotide phosphate + Reduced thioredoxin in the cytosol. Thioredoxin reductase (NADPH) (EC 1.6.4.5, 1.8.1.9), no gene assigned.
- H+ + Menaquinone 8 + Nicotinamide adenine dinucleotide - reduced -> Menaquinol 8 + Nicotinamide adenine dinucleotide in the cytosol. NADH dehydrogenase (menaquinone-8 & 0 protons), encoded by NP_bin_25_GM001349.
- 2 H+ [cytosol] + Menaquinol 8 [cytosol] + Nitrate [cytosol] -> H2O [cytosol] + 2 H+ [periplasm] + Menaquinone 8 [cytosol] + Nitrite [cytosol]. Nitrate reductase (Menaquinol-8) (periplasm), no gene assigned.
- H+ + Menaquinone 8 + Nicotinamide adenine dinucleotide phosphate - reduced -> Menaquinol 8 + Nicotinamide adenine dinucleotide phosphate in the cytosol. NADPH Quinone Reductase (Menaquinone-8), encoded by NP_bin_25_GM001349 or NP_bin_25_GM001901.

Genes: NP_bin_25_GM001547, NP_bin_25_GM001548, NP_bin_25_GM001349, NP_bin_25_GM001901, NP_bin_25_GM001176, NP_bin_25_GM001174